gramine biosynthesis in an organism or community that the file does not name
Subsystem of metaCyc (sthiele/pyasp), a genome-scale metabolic model of an organism or community that the file does not name. It holds 3 reactions.
The model file names no subsystems; reactions are grouped by the subsystem or pathway that their identifiers have in BiGG, VMH, KEGG or MetaCyc, so a group may be only a fragment of its pathway.

1. RXN-8685
   L-tryptophan: C11H12N2O2 ⇌ 3-aminomethylindole: C9H11N2  (CCO-CYTOSOL)

2. RXN-8686
   3-aminomethylindole: C9H11N2 + S-adenosyl-L-methionine: C15H23N6O5S ⇌ H+: H + N-methyl-3-aminomethylindole: C10H13N2 + S-adenosyl-L-homocysteine: C14H20N6O5S  (CCO-CYTOSOL)

3. RXN-8687
   N-methyl-3-aminomethylindole: C10H13N2 + S-adenosyl-L-methionine: C15H23N6O5S ⇌ H+: H + gramine: C11H15N2 + S-adenosyl-L-homocysteine: C14H20N6O5S  (CCO-CYTOSOL)